ModelinRefCondition_25dhpp (SystemsBioinformatics/cbmpy): Histidine metabolism
Organism: an organism or community that the file does not name
10 reactions.
The model file names no subsystems; reactions are grouped by the subsystem or pathway that their identifiers have in BiGG, VMH, KEGG or MetaCyc, so a group may be only a fragment of its pathway.

- NAD+ + H2O + Imidazole-4-acetaldehyde => 2 H+ + NADH + Imidazole-4-acetate in the cytosol. Imidazole acetaldeyde dehydrogenase (EC 1.2.1.3), no gene assigned.
- ATP + alpha-D-Ribose 5-phosphate <=> H+ + AMP + 5-Phospho-alpha-D-ribose 1-diphosphate in the cytosol. phosphoribosylpyrophosphate synthetase (EC 2.7.6.1), no gene assigned.
- ATP + 5-Phospho-alpha-D-ribose 1-diphosphate => Diphosphate + 1-(5-Phosphoribosyl)-ATP in the cytosol. ATP phosphoribosyltransferase (EC 2.4.2.17), no gene assigned.
- H2O + 1-(5-Phosphoribosyl)-ATP => H+ + Diphosphate + 1-(5-Phosphoribosyl)-AMP in the cytosol. phosphoribosyl-ATP pyrophosphatase (EC 3.6.1.31), no gene assigned.
- H2O + 1-(5-Phosphoribosyl)-AMP => 1-(5-Phosphoribosyl)-5-[(5-phosphoribosylamino)methylideneamino]imidazole-4-carboxamide in the cytosol. phosphoribosyl-AMP cyclohydrolase (EC 3.5.4.19), no gene assigned.
- L-Glutamine + 5-[(5-phospho-1-deoxyribulos-1-ylamino)methylideneamino]-1-(5-phosphoribosyl)imidazole-4-carboxamide => H+ + L-Glutamate + 5-Amino-1-(5-Phospho-D-ribosyl)imidazole-4-carboxamide + D-erythro-1-(Imidazol-4-yl)glycerol 3-phosphate in the cytosol. Imidazole-glycerol-3-phosphate synthase (EC 2.4.2.-, 4.1.3.-, 4.3.2.), no gene assigned.
- D-erythro-1-(Imidazol-4-yl)glycerol 3-phosphate => H2O + 3-(Imidazol-4-yl)-2-oxopropyl phosphate in the cytosol. imidazoleglycerol-phosphate dehydratase (EC 4.2.1.19), no gene assigned.
- L-Glutamate + 3-(Imidazol-4-yl)-2-oxopropyl phosphate => 2-Oxoglutarate + L-Histidinol phosphate in the cytosol. histidinol-phosphate transaminase (EC 2.6.1.9), no gene assigned.
- H2O + L-Histidinol phosphate => Phosphate + L-Histidinol in the cytosol. histidinol-phosphatase (EC 3.1.3.15), no gene assigned.
- 2 NAD+ + H2O + L-Histidinol => 3 H+ + 2 NADH + L-Histidine in the cytosol. histidinol dehydrogenase (EC 1.1.1.23), no gene assigned.